One subsystem of R_intestinalis_L182 (cumbof/muODE), a genome-scale metabolic model of an organism or community that the file does not name: 6 reactions and 12 genes.

1. Lactose galactohydrolase, EC 3.2.1.108
   H2O + LACT => D-Glucose + Galactose  (cytosol)
   Genes: LR027880_1_1073 or LR027880_1_1148 or LR027880_1_1166 or LR027880_1_1536 or LR027880_1_1733 or LR027880_1_2316 or LR027880_1_2443 or LR027880_1_2444 or LR027880_1_3088 or LR027880_1_3097 or LR027880_1_3107 or LR027880_1_3917

2. Lactose galactohydrolase, EC 3.2.1.108
   H2O + beta-Lactose => beta-D-Glucose + beta D-Galactose  (cytosol)
   Genes: LR027880_1_1148 or LR027880_1_1166 or LR027880_1_1536 or LR027880_1_1733 or LR027880_1_2316 or LR027880_1_2443 or LR027880_1_2444 or LR027880_1_3088 or LR027880_1_3107

3. Lactose galactohydrolase, EC 3.2.1.108
   H2O + LACT => Galactose + ALPHA-D-GLUCOSE  (cytosol)
   Genes: LR027880_1_1073 or LR027880_1_1148 or LR027880_1_1166 or LR027880_1_1536 or LR027880_1_1733 or LR027880_1_2316 or LR027880_1_2443 or LR027880_1_2444 or LR027880_1_3088 or LR027880_1_3097 or LR027880_1_3107 or LR027880_1_3917

4. Lactose galactohydrolase, EC 3.2.1.108
   H2O + LACT => beta D-Galactose + ALPHA-D-GLUCOSE  (cytosol)
   Genes: LR027880_1_1148 or LR027880_1_1166 or LR027880_1_1536 or LR027880_1_1733 or LR027880_1_2316 or LR027880_1_2443 or LR027880_1_2444 or LR027880_1_3088 or LR027880_1_3107

5. Lactase, EC 3.2.1.108
   H2O + LACT => beta-D-Glucose + beta D-Galactose  (cytosol)
   Genes: LR027880_1_1148 or LR027880_1_1166 or LR027880_1_1536 or LR027880_1_1733 or LR027880_1_2316 or LR027880_1_2443 or LR027880_1_2444 or LR027880_1_3088 or LR027880_1_3107

6. Lactose galactohydrolase, EC 3.2.1.108
   H2O + beta-Lactose => D-Glucose + Galactose  (cytosol)
   Genes: LR027880_1_1148 or LR027880_1_1166 or LR027880_1_1536 or LR027880_1_1733 or LR027880_1_2316 or LR027880_1_2443 or LR027880_1_2444 or LR027880_1_3088 or LR027880_1_3107

Genes: LR027880_1_1073, LR027880_1_1148, LR027880_1_1166, LR027880_1_1536, LR027880_1_1733, LR027880_1_2316, LR027880_1_2443, LR027880_1_2444, LR027880_1_3088, LR027880_1_3097, LR027880_1_3107, LR027880_1_3917

Subsystem: lactose degradation III